SRR9274778.asm1 (Gibbons-Lab/2021_microbiome_course_data): Exchange and demand reactions
Organism: an organism or community that the file does not name
210 reactions.

Boundary reactions, cytosol, leaves the system: P-Cresol; S-Adenosyl-4-methylthio-2-oxobutanoate; Siroheme.

Boundary reactions, extracellular space, both ways: 1,5-Diaminopentane; 2,5-diketo-D-gluconate; 2-Aminoethylphosphonate; N 2 methyl 3 5 dinitrophenyl 4 methyl 3 5 dinitroaniline; 2 methylpropanoic acid; N N bis 3 5 dinitrotolyl amine; 3 AMP; 3 CMP; 3-Methylbutanoic acid; 3 methylbutanoic acid; 3 UMP; 4-Aminobutanoate; 4-Amino-5-hydroxymethyl-2-methylpyrimidine; 4-Hydroxybenzoate; Trans 4 Hydroxy L proline; 5'-deoxyribose; 5-Methylthio-D-ribose; L-alanine-D-glutamate-meso-2,6-diaminoheptanedioate; L-alanine-L-glutamate; Alpha L Arabinan; Acetate; Acetaldehyde; N-Acetyl-D-glucosamine; R Acetoin; Adenine; D-Alanine; L-Alanine; D-Alanyl-D-alanine; Alginate 5 units of D mannuronate completelly acetylated; L-Arabinose; Alpha-L-Arabinan (3 subunits); L-Arginine; L-Asparagine; Arsenate; L-Aspartate; Biotin; Butyrate (n-C4:0); Benzoate; Calcium; L-Carnosine; Cellobiose; Cys Gly; Choline; Choline sulfate; Citrate; Chloride; Carboxymycobactin T (R=8 carbon, final carbon is carboxyl group); CO2; Carbon monoxide; Co2+; Cytosine; Copper; L-Cysteine; Deoxyadenosine; Decanoate (n-C10:0); Deoxycytidine; Deoxyguanosine; 4,5-dihydroxy-2,3-pentanedione; Deoxyinosine; Deoxyribose; Deoxyuridine; 1-deoxy-D-xylulose; Enterochelin; Ethanolamine; Ethanol; Formaldehyde; Fe2+; Iron (Fe3+); Fe(III)dicitrate; Ferrypyoverdine P putida KT2440 specific; Fe-enterobactin; Folate; Formate; D-Fructose; L-Fucose; Fumarate; Beta D-Galactose; D-Galactose; D-Galactarate; D Galactarate; Galactomannan(n=4 repeat units mannose, alpha-1,4 man); Galactomannan(n=6 repeat units mannose, alpha-1,4 man); Galactitol; D-Galacturonate; D-Glucose; Glucomannan (n=4 repeat units, glc beta-1,4 man); Glucomannan (n=6 repeat units, glc beta-1,4 man); D-Glucarate; D-Glucuronate; L-Glutamine; L-Glutamate; Beta-1,3/1,4-glucan (Barley, n=4, Glc beta1->3,4 Glc); Beta-1,3/1,4-glucan (Barley, n=6, Glc beta1->3,4 Glc); Glycine; Glycine betaine; Glycerol; Glycolate; Oxidized glutathione; Reduced glutathione; Guanine; Hydrogen; Hydrogen peroxide; H2O; Hydrogen sulfide; H+; Hydroxylamine; Hexanesulfonate; L-Histidine; Hexanoate (n-C6:0); Hypoxanthine; Isobutanol; L-Isoleucine; Indole 3 acetate; Indole; Myo-Inositol; Iron bound extracellular staphyloferrin A; Iron bound extracellular staphyloferrin B; Potassium; D-Lactate; L-Lactate; Lactose; L-Leucine; Laminaribiose; L-Lysine; L-Lyxose; M-Xylene; D-Malate; L-Malate; Maltotriose; Mannotetraose; Melibiose; Methanol; D-Methionine; L-Methionine; 1-O-methyl-Beta-D-glucuronate; Magnesium; Manganese; Molybdate; Nitrogen; Ammonium; Nitrite; Nitrate; Nitric oxide; O2; Octanoate (n-C8:0); Ornithine; Oxalate; P-methyltoluene; Phenylacetaldehyde; Phenylethyl alcohol.

Boundary reactions, extracellular space, both ways: L-Phenylalanine; Protoheme; Phosphate; Pimelate; Propionate (n-C3:0); Diphosphate; 1-Propanol; L-Proline; L-Prolinylglycine; Pentanoate; Putrescine; Pyoverdine P putida specific; Pyruvate; Raffinose; D-Ribose; Riboflavin C17H20N4O6; L-Rhamnose; Sulfur; Salicylate; Salmochelin-S4; Salmochelin-S4-Fe-III; D-Sorbitol; Selenate; D-Serine; L-Serine; Selenite; Sulfite; Sulfate; Spermidine; Staphyloferrin A; Staphyloferrin B; Succinate; D-tartrate; Taurine; L-Threonine; Thymine; Thymidine; 2 4 6 Trinitrotoluene; Toluene; L-Tryptophan; Thiosulfate; L-Tyrosine; Undecaprenyl diphosphate; Undecaprenyl phosphate; Uracil; Urate; Urea; Uridine; L-Valine; Xanthine; Xanthosine; Xylotriose; D-Xylose; Xylan (4 backbone units, 1 glcur side chain); Xylan (8 backbone units, 2 glcur side chain); Xylobiose; Zinc.